Citrate cycle (TCA cycle) in Chlamydia pneumoniae J138
Subsystem of 138677.3 (emmamglass/PATHGENN), a genome-scale metabolic model of Chlamydia pneumoniae J138. It holds 9 reactions and 11 genes.
The model file names no subsystems; reactions are grouped by the subsystem or pathway that their identifiers have in BiGG, VMH, KEGG or MetaCyc, so a group may be only a fragment of its pathway.
Identifiers like cpn:CPn1028 are KEGG genes, often of other species, which seem to stand in for this genome's matching genes.

1. Malate Dehydrogenase (Nad), EC 1.1.1.299, 1.1.1.37
   L-Malate + NAD ⇌ NADH + Oxaloacetate + H+  (cytosol)
   Genes: cpn:CPn1028

2. Fumarate Hydratase, EC 4.2.1.2
   L-Malate ⇌ Fumarate + H2O  (cytosol)
   Genes: cpn:CPn1013

3. Complex_II, EC 1.3.5.1
   Succinate + Q ⇌ QH2 + Fumarate  (cytosol)
   Genes: cpn:CPn0789 or cpa:CP_1082 or cpn:CPn0788

4. Aconitate Hydratase, EC 4.2.1.3, 4.2.1.4
   Citrate ⇌ H2O + cis-Aconitate  (cytosol)
   Genes: hyf:DTO96_101282

5. Aconitate Hydratase, Cytoplasmic, Putative / Citrate Hydro-Lyase/Aconitase, Putative, EC 4.2.1.3
   cis-Aconitate + H2O ⇌ Isocitrate  (cytosol)
   Genes: hyf:DTO96_101282

6. Succinate Thiokinase, EC 6.2.1.5
   ATP + CoA + Succinate ⇌ ADP + Phosphate + Succinyl-CoA  (cytosol)
   Genes: cpn:CPn0973 or cpn:CPn0974

7. 2-oxoacid dehydrogenase family protein, EC 2.3.1.61
   Dihydrolipoamide-E + Succinyl-CoA ⇌ S-Succinyldihydrolipoamide-E + CoA  (cytosol)
   Genes: cpn:CPn0377 or cpa:CP_0225

8. 2-oxoglutarate dehydrogenase E1 component, putative / oxoglutarate decarboxylase, putative / alpha-ketoglutaric dehydrogenase, putative, EC 1.2.4.2
   Enzyme N6-(lipoyl)lysine + 3-Carboxy-1-hydroxypropyl-ThPP ⇌ S-Succinyldihydrolipoamide-E + TPP  (cytosol)
   Genes: cpn:CPn0378

9. 2-Oxoglutarate Dehydrogenase E1 Component, Putative / Oxoglutarate Decarboxylase, Putative / Alpha-Ketoglutaric Dehydrogenase, Putative, EC 1.2.4.2
   2-Oxoglutarate + TPP + H+ → 3-Carboxy-1-hydroxypropyl-ThPP + CO2  (cytosol)
   Genes: cpn:CPn0378